Sulfur metabolism in Marvinbryantia formatexigens DSM 14469
Subsystem of EMBL GEMs Marvinbryantia formatexigens DSM 14469, a genome-scale metabolic model of Marvinbryantia formatexigens DSM 14469. It holds 3 reactions.
The model file names no subsystems; reactions are grouped by the subsystem or pathway that their identifiers have in BiGG, VMH, KEGG or MetaCyc, so a group may be only a fragment of its pathway.

1. Metanesulfonate reductase  NADPH2, EC 1.8.2.2
   3 H2O + 3 NADP+ + Methanethiol ⇌ 4 H+ + Methanesulfonate + 3 NADPH  (cytosol)

2. Thiosulfate Reductase, EC 2.8.1.3
   2 Reduced glutathione + Thiosulfate ⇌ Oxidized glutathione + Hydrogen sulfide + Sulfite  (cytosol)

3. Sulfite reductase (NADPH2), EC 1.8.1.2
   5 H+ + 3 NADPH + Sulfite → 3 H2O + Hydrogen sulfide + 3 NADP+  (cytosol)